A KEGG organism pathway
Organism: Rhodococcus sp. JS3073 (Prokaryotes > Bacteria > Actinomycetota > Rhodococcus)
The steps and any description are KEGG's general ones. This genome's genes are matched to them by orthology.
Only part of this genome's gene assignments is listed here.

Genes:
* rpoZ (OYT95_00415): DNA-directed RNA polymerase subunit omega [K03060; EC 2.7.7.6]

The pathway described above: RNA polymerase - Rhodococcus sp. JS3073
KEGG pathway rhjs03020
Class: Genetic Information Processing > Transcription
